One subsystem of KBase model GCF_000801295.1, a genome-scale metabolic model of endosymbiont of unidentified scaly snail isolate Monju: 17 reactions and 19 genes.
The model file names no subsystems; reactions are grouped by the subsystem or pathway that their identifiers have in BiGG, VMH, KEGG or MetaCyc, so a group may be only a fragment of its pathway.

reaction | equation | compartment | EC | gene rule | PMID
ATP:L-aspartate 4-phosphotransferase | ATP + L-Aspartate ⇌ ADP + 4-Phospho-L-aspartate | cytosol | 2.7.2.4 | EBS_RS07400 | -
L-Aspartate-4-semialdehyde:NADP+ oxidoreductase (phosphorylating) | NADPH + H+ + 4-Phospho-L-aspartate → NADP + Phosphate + L-Aspartate4-semialdehyde | cytosol | 1.2.1.11 | EBS_RS06395 | -
L-Homoserine:NAD+ oxidoreductase | NAD + L-Homoserine ⇌ NADH + H+ + L-Aspartate4-semialdehyde | cytosol | 1.1.1.3 | EBS_RS08335 | -
L-Homoserine:NADP+ oxidoreductase | NADP + L-Homoserine ⇌ NADPH + H+ + L-Aspartate4-semialdehyde | cytosol | 1.1.1.3 | EBS_RS08335 | -
glycine:oxygen oxidoreductase (deaminating) | H2O + O2 + Glycine → NH3 + H2O2 + Glyoxalate | cytosol | 1.4.3.19, 1.4.3.2, 1.4.3.3 | EBS_RS09365 | -
O-phospho-L-serine phosphohydrolase | H2O + phosphoserine → Phosphate + L-Serine | cytosol | 3.1.3.3 | EBS_RS11095 and EBS_RS02450 | -
L-serine ammonia-lyase | L-Serine → NH3 + Pyruvate | cytosol | 4.2.1.13, 4.3.1.17, 4.3.1.19 | EBS_RS05110 | -
5,10-Methylenetetrahydrofolate:glycine hydroxymethyltransferase | H2O + Glycine + 5-10-Methylenetetrahydrofolate ⇌ L-Serine + Tetrahydrofolate | cytosol | 2.1.2.1 | EBS_RS03990 | -
L-serine hydro-lyase [adding 1-C-(indol-3-yl)glycerol 3-phosphate; L-tryptophan and glyceraldehyde-3-phosphate-forming] | L-Serine + Indoleglycerol phosphate → H2O + L-Tryptophan + Glyceraldehyde3-phosphate | cytosol | 4.2.1.20 | EBS_RS06370 and EBS_RS06375 | -
S-aminomethyldihydrolipoylprotein:(6S)-tetrahydrofolate aminomethyltransferase (ammonia-forming) | Tetrahydrofolate + S-Aminomethyldihydrolipoylprotein → NH3 + 5-10-Methylenetetrahydrofolate + Dihydrolipolprotein | cytosol | 2.1.2.10 | EBS_RS12135 and EBS_RS12140 | -
dihydrolipoylprotein:NAD+ oxidoreductase | NAD + Dihydrolipolprotein ⇌ NADH + H+ + Lipoylprotein | cytosol | 1.8.1.4 | EBS_RS07645 or EBS_RS12135 or (EBS_RS12135 and EBS_RS12120) | -
glycine:lipoylprotein oxidoreductase (decarboxylating and acceptor-aminomethylating) | Glycine + H+ + Lipoylprotein → CO2 + S-Aminomethyldihydrolipoylprotein | cytosol | 1.4.4.2 | EBS_RS12120 | -
3-Phospho-D-glycerate:NAD+ 2-oxidoreductase | NAD + 3-Phosphoglycerate ⇌ NADH + H+ + 3-Phosphonooxypyruvate | cytosol | 1.1.1.95 | EBS_RS05440 and EBS_RS10390 | -
3-Phosphoserine:2-oxoglutarate aminotransferase | 2-Oxoglutarate + phosphoserine ⇌ L-Glutamate + 3-Phosphonooxypyruvate | cytosol | 2.6.1.52 | EBS_RS05435 | -
ATP:L-homoserine O-phosphotransferase | ATP + L-Homoserine → ADP + H+ + O-Phospho-L-homoserine | cytosol | 2.7.1.39 | - | -
O-phospho-L-homoserine phosphate-lyase (adding water;L-threonine-forming) | H2O + O-Phospho-L-homoserine → Phosphate + L-Threonine | cytosol | 4.2.3.1, 4.2.99.2 | EBS_RS04845 | -
L-threonine ammonia-lyase (2-oxobutanoate-forming) | L-Threonine → NH3 + 2-Oxobutyrate | cytosol | 4.3.1.19 | EBS_RS12225 | -

Genes: EBS_RS05110, EBS_RS07645, EBS_RS12135, EBS_RS12120, EBS_RS07400, EBS_RS03990, EBS_RS09365, EBS_RS08335, EBS_RS06395, EBS_RS12225, EBS_RS11095, EBS_RS02450, EBS_RS04845, EBS_RS05440, EBS_RS10390, EBS_RS12140, EBS_RS06370, EBS_RS06375, EBS_RS05435

Subsystem: Glycine, serine and threonine metabolism